Tyrosine metabolism in an organism or community that the file does not name
Subsystem of M_xanthus_model_V5_2 (BondonMickael/M_xanthus-E_coli-Predation), a genome-scale metabolic model of an organism or community that the file does not name. It holds 6 reactions and 6 genes.
The model file names no subsystems; reactions are grouped by the subsystem or pathway that their identifiers have in BiGG, VMH, KEGG or MetaCyc, so a group may be only a fragment of its pathway.

reaction | equation | compartment | EC | gene rule | PMID
Homogentisate:oxygen 1,2-oxidoreductase (decyclizing) | Homogentisate + O2 -> 4-Maleylacetoacetate + H+ | cytosol | 1.13.11.5 | MXAN_2787 | -
4-Maleylacetoacetate cis-trans-isomerase | 4-Maleylacetoacetate <-> Fumarylacetoacetate | cytosol | 5.2.1.2 | MXAN_6348 and MXAN_0874 | -
4-fumarylacetoacetate fumarylhydrolase [c] | Acetoacetate + Fumarate + H+ <-> Fumarylacetoacetate + H2O | cytosol | 3.7.1.2 | MXAN_6349 and MXAN_5926 | -
5-carboxymethyl-2-hydroxymuconic-semialdehyde:NAD+ oxidoreductase | 5-Carboxymethyl-2-hydroxymuconic semialdehyde + H2O + NAD -> 5-Carboxymethyl-2-hydroxymuconate + 2 H+ + NADH | cytosol | 1.1.1.312, 1.2.1.60, 1.2.1.45 | MXAN_0921 | -
5-Oxopent-3-ene-1,2,5-tricarboxylate carboxy-lyase | 5-Carboxy-2-oxohept-3-enedioate + H+ -> 2-Hydroxyhepta-2,4-dienedioate + CO2 | cytosol | 4.1.1.68 | MXAN_5926 or MXAN_5926 | -
rxn02885 | 2-Hydroxyhepta-2,4-dienedioate -> 2-Oxohept-3-enedioate | cytosol | 5.3.3.- | MXAN_5926 | -

Genes: MXAN_5926, MXAN_2787, MXAN_0921, MXAN_6349, MXAN_6348, MXAN_0874